1225197.5 (emmamglass/PATHGENN): Phenylalanine metabolism
Organism: Streptococcus mutans B04Sm5
12 reactions and 19 genes.
The model file names no subsystems; reactions are grouped by the subsystem or pathway that their identifiers have in BiGG, VMH, KEGG or MetaCyc, so a group may be only a fragment of its pathway.
The model names genes by KEGG entries, such as lagg:B0E33_10030. These are probably homologs, not this organism's own genes.

- 2-Phenylacetamide + H2O + H+ <=> PACT + NH3 in the cytosol. 2-phenylacetamide amidohydrolase (EC 3.5.1.4), encoded by lagg:B0E33_10030 or fbt:D770_25305 or vei:Veis_0353 or smut:SMUGS5_05405.
- ATP + CoA + PACT => AMP + Phenylacetyl-CoA + PPi + 2 H+ in the cytosol. Phenylacetate-Coa Ligase (EC 6.2.1.30), encoded by dalk:DSCA_28400 or dwd:DSCW_47150 or dov:DSCO28_35770 or dba:Dbac_1405.
- H2O + Phenylacetyl-CoA => 2-phenylacetate + CoA + H+ in the cytosol. R09840 (EC 3.1.2.-), encoded by aarg:Aargi30884_27200.
- NADPH + O2 + H+ + Phenylacetyl-CoA => 2-(1,2-Epoxy-1,2-dihydrophenyl)acetyl-CoA + H2O + NADP in the cytosol. Phenylacetyl-Coa:Oxygen Oxidoreductase (1,2-Epoxidizing) (EC 1.14.13.149), encoded by anx:ACH33_08155.
- (3S)-3-Hydroxyadipyl-CoA + NAD <=> 3-Oxoadipyl-CoA + NADH + H+ in the cytosol. 3-Hydroxyadipyl-Coa Dehydrogenase (EC 1.1.1.157, 1.1.1.35), encoded by lgy:T479_05830.
- Acetaldehyde + NAD + CoA <=> NADH + Acetyl-CoA + H+ in the cytosol. Acetaldehyde Dehydrogenase (Acetylating) (EC 1.2.1.10), encoded by smc:SmuNN2025_0126.
- Hippurate + H2O <=> Glycine + Benzoate in the cytosol. N-Benzoylglycine amidohydrolase (EC 3.5.1.32), encoded by ngg:RG540_CH38170.
- Oxopent-4-enoate + H2O <=> 4-Hydroxy-2-oxovalerate in the cytosol. 2-oxopent-4-enoate hydratase (EC 4.2.1.80), encoded by ebw:BWG_0239.
- L-Glutamate + Phenylpyruvate <=> 2-Oxoglutarate + L-Phenylalanine in the cytosol. Phenylalanine Transaminase (EC 2.6.1.1, 2.6.1.5, 2.6.1.57), encoded by nid:NPIRD3C_1728 or smut:SMUGS5_05700 or mdv:C5Q96_00430.
- Caffeoyl-CoA + S-Adenosyl-L-methionine <=> Feruloyl-CoA + S-Adenosyl-homocysteine + H+ in the cytosol. Caffeoyl-CoA O-methyltransferase (EC 2.1.1.104), encoded by fnu:FN0314.
- (3S)-3-Hydroxyadipyl-CoA <=> 5-Carboxy-2-pentenoyl-CoA + H2O in the cytosol. 2,3-Dehydroadipyl-Coa Hydratase (EC 4.2.1.17), encoded by dex:HWD60_13890.
- H+ + Phenylpyruvate => alpha-Tolualdehyde + CO2 in the cytosol. Phenylpyruvate Decarboxylase (EC 4.1.1.-, 4.1.1.43, 4.1.4.3), no gene assigned.